One subsystem of 1035195.3 (emmamglass/ProbioticsAndWomensHealth), a genome-scale metabolic model of Corynebacterium durum F0235: 6 reactions and 17 genes.
The model file names no subsystems; reactions are grouped by the subsystem or pathway that their identifiers have in BiGG, VMH, KEGG or MetaCyc, so a group may be only a fragment of its pathway.
Gene identifiers with a prefix, such as chm:B842_11755, appear to be sequence matches in KEGG and can belong to other species.

1. ATP:selenate adenylyltransferase, EC 2.7.7.4
   Selenate + ATP ⇌ Adenylylselenate + PPi  (cytosol)
   Genes: chm:B842_11755 or xau:Xaut_1400 or rop:ROP_09870 or cgt:cgR_2700 or pmob:HG718_01310 or bbt:BBta_6984 or aol:S58_11700

2. Hydrogen selenide:NADP+ oxidoreductase, EC 1.8.1.-, 1.8.1.9
   Selenite + 3 NADPH + 4 H+ ⇌ Selenide + 3 H2O + 3 NADP  (cytosol)
   Genes: mrh:MycrhN_4150 or mdu:MDUV_44170 or mdx:BTO20_18380 or ccn:H924_12970 or als:DJ013_04245

3. methaneselenol:NADP+ oxidoreductase, EC 1.8.1.9
   Methylselenic acid + 2 NADPH + 3 H+ ⇌ Methaneselenol + 2 H2O + 2 NADP  (cytosol)
   Genes: mrh:MycrhN_4150 or mdu:MDUV_44170 or mdx:BTO20_18380 or ccn:H924_12970 or als:DJ013_04245

4. O-phosphorylhomoserine phosphate-lyase (adding selenocysteine), EC 2.5.1.48
   O-Phosphorylhomoserine + Selenocysteine ⇌ Phosphate + Selenocystathionine  (cytosol)
   Genes: cvt:B843_10040

5. Selenocystathionine L-homocysteine-lyase (deaminating), EC 4.4.1.8
   Selenocystathionine + H2O ⇌ NH3 + Pyruvate + Selenohomocysteine  (cytosol)
   Genes: fno:Fnod_0217 or cmq:B840_09245

6. 5-methyltetrahydropteroyltri-L-glutamate:L-selenohomocysteine Se-methyltransferase, EC 2.1.1.13, 2.1.1.14
   5-Methyltetrahydropteroyltri-L-glutamate + Selenohomocysteine ⇌ Tetrahydropteroyltri-L-glutamate + Selenomethionine  (cytosol)
   Genes: caz:CARG_04860 or daa:AKL17_2636

Genes: caz:CARG_04860, daa:AKL17_2636, chm:B842_11755, xau:Xaut_1400, rop:ROP_09870, cgt:cgR_2700, pmob:HG718_01310, bbt:BBta_6984, aol:S58_11700, mrh:MycrhN_4150, mdu:MDUV_44170, mdx:BTO20_18380, ccn:H924_12970, als:DJ013_04245, fno:Fnod_0217, cmq:B840_09245, cvt:B843_10040

Subsystem: Selenocompound metabolism